Lactobacillus casei UW1 (Tjmoutinho/Lactobacillus): Pyruvate metabolism
Organism: Lacticaseibacillus casei UW1
11 reactions and 21 genes.
The model file names no subsystems; reactions are grouped by the subsystem or pathway that their identifiers have in BiGG, VMH, KEGG or MetaCyc, so a group may be only a fragment of its pathway.

- 2 Cytochrome c3+ + D-Lactate <=> Pyruvate + 2 H+ + 2 Cytochrome c2+ in the cytosol. (R)-Lactate:ferricytochrome-c 2-oxidoreductase (EC 1.1.2.4), encoded by 1051660_._3_._peg_._130 or 1051660_._3_._peg_._2203.
- O2 + Phosphate + Pyruvate + H+ => CO2 + H2O2 + Acetylphosphate in the cytosol. Pyruvate:oxygen 2-oxidoreductase (phosphorylating) (EC 1.2.3.3), encoded by 1051660_._3_._peg_._1830 or 1051660_._3_._peg_._2187.
- NAD + D-Lactate <=> NADH + Pyruvate + H+ in the cytosol. (R)-Lactate:NAD+ oxidoreductase (EC 1.1.1.28), encoded by (1051660_._3_._peg_._130 or 1051660_._3_._peg_._2203) or (1051660_._3_._peg_._130 or 1051660_._3_._peg_._2203).
- 2 Cytochrome c3+ + L-Lactate <=> Pyruvate + 2 H+ + 2 Cytochrome c2+ in the cytosol. (S)-Lactate:ferricytochrome-c 2-oxidoreductase (EC 1.1.2.3), encoded by 1051660_._3_._peg_._1325 or 1051660_._3_._peg_._2549 or 1051660_._3_._peg_._2609 or 1051660_._3_._peg_._576.
- ATP + Phosphate + Pyruvate <=> PPi + AMP + Phosphoenolpyruvate + 2 H+ in the cytosol. ATP:pyruvate,phosphate phosphotransferase (EC 2.7.9.1), encoded by 1051660_._3_._peg_._2400.
- Acetyl-CoA + Formate <=> CoA + Pyruvate in the cytosol. Acetyl-CoA:formate C-acetyltransferase (EC 2.3.1.54), encoded by 1051660_._3_._peg_._1421 or 1051660_._3_._peg_._1423.
- Oxaloacetate + H+ => CO2 + Pyruvate in the cytosol. oxaloacetate carboxy-lyase (pyruvate-forming) (EC 1.1.1.38, 1.1.1.40, 4.1.1.112), encoded by 1051660_._3_._peg_._1899 or (1051660_._3_._peg_._1907 or 1051660_._3_._peg_._1908) or 1051660_._3_._peg_._1906 or 1051660_._3_._peg_._1520.
- H2O + NAD + L-Lactaldehyde <=> NADH + 2 H+ + L-Lactate in the cytosol. (S)-lactaldehyde:NAD+ oxidoreductase (EC 1.2.1.-, 1.2.1.21, 1.2.1.22), encoded by 1051660_._3_._peg_._2492.
- L-Lactate <=> Formate + Acetaldehyde in the cytosol. (S)-lactate acetaldehyde-lyase (formate-forming) (EC 4.1.2.36), encoded by 1051660_._3_._peg_._255 or 1051660_._3_._peg_._2893.
- NAD + L-Malate => NADH + CO2 + Pyruvate in the cytosol. (S)-malate:NAD+ oxidoreductase (decarboxylating) (EC 1.1.1.38, 1.1.1.39), encoded by 1051660_._3_._peg_._700.
- NADP + L-Malate => NADPH + CO2 + Pyruvate in the cytosol. (S)-Malate:NADP+ oxidoreductase(oxaloacetate-decarboxylating) (EC 1.1.1.40), encoded by 1051660_._3_._peg_._2840.

Genes: 1051660_._3_._peg_._1830, 1051660_._3_._peg_._2187, 1051660_._3_._peg_._130, 1051660_._3_._peg_._2203, 1051660_._3_._peg_._1899, 1051660_._3_._peg_._1907, 1051660_._3_._peg_._1908, 1051660_._3_._peg_._1906, 1051660_._3_._peg_._1520, 1051660_._3_._peg_._1325, 1051660_._3_._peg_._2549, 1051660_._3_._peg_._2609, 1051660_._3_._peg_._576, 1051660_._3_._peg_._2492, 1051660_._3_._peg_._2400, 1051660_._3_._peg_._700, 1051660_._3_._peg_._2840, 1051660_._3_._peg_._255, 1051660_._3_._peg_._2893, 1051660_._3_._peg_._1421, 1051660_._3_._peg_._1423